Glycerolipid metabolism in an organism or community that the file does not name
Subsystem of 24_shewanella_putrefaciens_gca_003315425 (hariszaf/metabolic_toy_model), a genome-scale metabolic model of an organism or community that the file does not name. It holds 4 reactions and 7 genes.
The model file names no subsystems; reactions are grouped by the subsystem or pathway that their identifiers have in BiGG, VMH, KEGG or MetaCyc, so a group may be only a fragment of its pathway.

1. glycerol:NAD+ 2-oxidoreductase (rxn00762_c0), EC 1.1.1.6
   NAD + Glycerol ⇌ NADH + H+ + Glycerone  (cytosol)
   Genes: ENSB:C6p2xuRUs772wpO

2. ATP:glycerol 3-phosphotransferase (rxn00615_c0), EC 2.7.1.30
   ATP + Glycerol → ADP + H+ + Glycerol-3-phosphate  (cytosol)
   Genes: ENSB:8WJN3Dm_7Z7vAfn

3. Glycerol:NAD+ oxidoreductase (rxn00763_c0), EC 1.1.1.-, 1.1.1.1, 1.1.1.21
   NAD + Glycerol ⇌ NADH + H+ + D-Glyceraldehyde  (cytosol)
   Genes: ENSB:HsrbK0UCiGfUXY0 or ENSB:oxP_IkVQ1lK8o-j or ENSB:4PE3TXJiaE1vSmI

4. D-Glyceraldehyde:NAD+ oxidoreductase (rxn01286_c0), EC 1.2.1.3
   H2O + NAD + D-Glyceraldehyde → NADH + 2 H+ + Glycerate  (cytosol)
   Genes: ENSB:k2oqLnhEf9TS1dk or ENSB:M9tIqG3JuRjpFbk